Glycolysis/Gluconeogenesis in Achromobacter
Subsystem of Ax_model_Jan_17_2025 (sDiegoMart/coralme), a genome-scale metabolic model of Achromobacter. It holds 19 reactions and 28 genes.

- D-Fructose 1,6-bisphosphate + H2O → Phosphate + D-Fructose 6-phosphate in the cytosol. Fructose-bisphosphatase (EC 3.1.3.11), encoded by 222.273.peg.1739.
- D-Glucose 6-phosphate ⇌ D-Fructose 6-phosphate in the cytosol. Glucose-6-phosphate isomerase (EC 5.3.1.9), encoded by 222.273.peg.2961 or 222.273.peg.4342 or 222.273.peg.5269 or 222.273.peg.5270 or 222.273.peg.5352.
- D-Fructose 6-phosphate ⇌ Glyceraldehyde 3-phosphate + Dihydroxyacetone in the cytosol. Fructose 6-phosphate aldolase (EC 4.1.2), encoded by 222.273.peg.3799.
- D-Fructose 1,6-bisphosphate ⇌ Dihydroxyacetone phosphate + Glyceraldehyde 3-phosphate in the cytosol. Fructose-bisphosphate aldolase (EC 4.1.2.13), encoded by 222.273.peg.4860.
- Dihydroxyacetone phosphate ⇌ Glyceraldehyde 3-phosphate in the cytosol. Triose-phosphate isomerase (EC 5.3.1.1), encoded by 222.273.peg.1246.
- NAD+ + Glyceraldehyde 3-phosphate + Phosphate ⇌ 3-Phospho-D-glyceroyl phosphate + H+ + NADH in the cytosol. Glyceraldehyde-3-phosphate dehydrogenase (EC 1.2.1.12, 1.2.1.59), encoded by 222.273.peg.4913.
- 3-Phospho-D-glycerate + ATP ⇌ 3-Phospho-D-glyceroyl phosphate + ADP in the cytosol. Phosphoglycerate kinase (EC 2.7.2.3), encoded by 222.273.peg.4912.
- H+ + ATP + D-Glucose 1-phosphate → ADPglucose + Diphosphate in the cytosol. Glucose-1-phosphate adenylyltransferase (EC 2.7.7.27), no gene assigned.
- ADPglucose → H+ + ADP + Glycogen in the cytosol. Glycogen synthase (ADPGlc) (EC 2.4.1.21), encoded by 222.273.peg.2951.
- Glycogen → Branching glycogen in the cytosol. 1,4-alpha-glucan branching enzyme (glycogen -> bglycogen) (EC 2.4.1.18), encoded by 222.273.peg.2946.
- Branching glycogen → Glycogen in the cytosol. Glycogen debranching enzyme (bglycogen -> glycogen) (EC 2.4.1.18), encoded by 222.273.peg.2946.
- D-Glucose 1-phosphate + H2O → Phosphate + D-Glucose in the cytosol. Glucose-1-phosphatase (EC 3.1.3.10), no gene assigned.
- D-Glycerate 2-phosphate ⇌ Phosphoenolpyruvate + H2O in the cytosol. Enolase (EC 4.2.1.11), encoded by 222.273.peg.1462 or 222.273.peg.3508.
- Phosphoenolpyruvate + H+ + ADP → ATP + Pyruvate in the cytosol. Pyruvate kinase (EC 2.7.1.40), encoded by 222.273.peg.955.
- ATP + H2O + Pyruvate → Phosphoenolpyruvate + 2 H+ + Phosphate + AMP in the cytosol. Phosphoenolpyruvate synthase (EC 2.7.9.2), encoded by 222.273.peg.2668 or 222.273.peg.2198.
- NAD+ + Pyruvate + CoA → Acetyl-CoA + NADH + CO2 in the cytosol. Pyruvate dehydrogenase (EC 1.2.1, 1.2.1.51, 1.2.4.1), encoded by (222.273.peg.1491 or 222.273.peg.2324 or 222.273.peg.2325 or 222.273.peg.2554 or 222.273.peg.2555) and 222.273.peg.2556 and 222.273.peg.2557 and 222.273.peg.5586.
- H2O + D-Glucose 6-phosphate → Phosphate + D-Glucose in the cytosol. Glucose-6-phosphate phosphatase (EC 3.1.3.58, 3.1.3.9), encoded by 222.273.peg.3441.
- H2O + D-Glucose 1-phosphate → D-Glucose + Phosphate in the periplasm. Glucose-1-phosphatase (EC 3.1.3.10), no gene assigned.
- D-Glycerate 2-phosphate ⇌ 3-Phospho-D-glycerate in the cytosol. Phosphoglycerate mutase (EC 5.4.2.1, 5.4.2.11, 5.4.2.12), encoded by 222.273.peg.5688.